One subsystem of Path2Models BMID000000142160, a genome-scale metabolic model of Clostridium difficile BI1: 14 reactions and 16 genes.
The model assigns no subsystems; reactions are grouped by the KEGG pathway of their KEGG reaction, so a group may be only a fragment of its pathway. Arrows are two-way because the pipeline did not curate directions.

1. sn-Glycero-3-phosphoethanolamine glycerophosphohydrolase, EC 3.1.4.2, 3.1.4.46
   H2O + sn-glycero-3-phosphoethanolamine zwitterion <-> H(+) + ethanolamine + sn-glycerol 3-phosphate(2-)  (intracellular)
   Genes: CDBI1_06485 or CDBI1_08205

2. ethanolamine ammonia-lyase (acetaldehyde-forming), EC 4.3.1.7
   NH4(+) + acetaldehyde <-> ethanolamine  (intracellular)
   Genes: CDBI1_09235 or CDBI1_09240 or CDBI1_09245

3. acyl-CoA:sn-glycerol-3-phosphate 1-O-acyltransferase, EC 2.3.1.15
   CoA + 1-acyl-sn-glycerol 3-phosphate <-> acyl-CoA + sn-glycerol 3-phosphate(2-)  (intracellular)
   Genes: CDBI1_05300 or CDBI1_12800

4. acyl-CoA:1-acyl-sn-glycerol-3-phosphate 2-O-acyltransferase, EC 2.3.1.51
   a 1,2-diacylglycerol-3-phosphate + CoA <-> 1-acyl-sn-glycerol 3-phosphate + acyl-CoA  (intracellular)
   Genes: CDBI1_08490 or CDBI1_08985

5. sn-Glycerol-3-phosphate:NAD+ 2-oxidoreductase, EC 1.1.1.261, 1.1.1.8, 1.1.1.94
   H(+) + NADH(2-) + glycerone phosphate <-> sn-glycerol 3-phosphate(2-) + NAD(+)  (intracellular)
   Genes: CDBI1_12795

6. sn-Glycerol-3-phosphate:NADP+ 2-oxidoreductase, EC 1.1.1.261, 1.1.1.94
   H(+) + NADPH + glycerone phosphate <-> NADP(+) + sn-glycerol 3-phosphate(2-)  (intracellular)
   Genes: CDBI1_12795

7. sn-Glycero-3-phosphocholine glycerophosphohydrolase, EC 3.1.4.2, 3.1.4.46
   H2O + L-alpha-glycerophosphocholine <-> H(+) + sn-glycerol 3-phosphate(2-) + choline  (intracellular)
   Genes: CDBI1_06485 or CDBI1_08205

8. CDP-diacylglycerol:sn-glycerol-3-phosphate 3-phosphatidyltransferase, EC 2.7.8.5
   H(+) + CMP + 3-(3-sn-phosphatidyl)-sn-glycerol 1-phosphate <-> a CDP-diacylglycerol + sn-glycerol 3-phosphate(2-)  (intracellular)
   Genes: CDBI1_02275 or CDBI1_06090

9. CTP:phosphatidate cytidyltransferase, EC 2.7.7.41
   H(+) + diphosphate(3-) + a CDP-diacylglycerol <-> H(+) + a 1,2-diacylglycerol-3-phosphate + CTP(3-)  (intracellular)
   Genes: CDBI1_10345

10. ATP:1,2-diacylglycerol 3-phosphotransferase, EC 2.7.1.107
   H(+) + a 1,2-diacylglycerol-3-phosphate + ADP <-> ATP + 1,2-diacyl-sn-glycerol  (intracellular)
   Genes: CDBI1_11850

11. 1,2-diacyl-sn-glycerol 3-phosphate phosphohydrolase, EC 3.1.3.4, 3.1.3.81
   1,2-diacyl-sn-glycerol + phosphate <-> a 1,2-diacylglycerol-3-phosphate + H2O  (intracellular)
   Genes: CDBI1_11850

12. CTP:1,2-diacyl-sn-glycerol 3-phosphotransferase, EC 2.7.1.174
   H(+) + a 1,2-diacylglycerol-3-phosphate + CDP <-> 1,2-diacyl-sn-glycerol + CTP(3-)  (intracellular)
   Genes: CDBI1_11850

13. CDP-diacylglycerol:phosphatidylglycerol 3-phosphatidyltransferase, EC 2.7.8.-, 2.7.8.5
   H(+) + CMP + a cardiolipin <-> a CDP-diacylglycerol + sn-glycerol 3-phosphate(2-)  (intracellular)
   Genes: CDBI1_01035 or CDBI1_16530

14. R07390, EC 2.7.8.-
   alditol + a cardiolipin <-> 2 sn-glycerol 3-phosphate(2-)  (intracellular)
   Genes: CDBI1_01035 or CDBI1_16530

Subsystem: Glycerophospholipid metabolism